One subsystem of AGORA 1.03 Aerococcus viridans ATCC 11563, a genome-scale metabolic model of Aerococcus viridans ATCC 11563: 11 reactions and 13 genes.

1. 3-deoxy-D-arabino-heptulosonate 7-phosphate synthetase, EC 2.5.1.54
   D-Erythrose 4-phosphate + H2O + Phosphoenolpyruvate -> 2-Dehydro-3-deoxy-D-arabino-heptonate 7-phosphate + phosphate  (cytosol)
   Genes: unknown gene and g.2789.peg.1087 and g.2789.peg.902

2. 3-dehydroquinate synthase, EC 4.2.3.4
   2-Dehydro-3-deoxy-D-arabino-heptonate 7-phosphate -> 3-Dehydroquinate + phosphate  (cytosol)
   Genes: g.2789.peg.856

3. 3-dehydroquinate dehydratase, irreversible, EC 4.2.1.10
   3-Dehydroquinate -> 3-Dehydroshikimate + H2O  (cytosol)
   Genes: g.2789.peg.192

4. shikimate dehydrogenase, EC 1.1.1.25, 1.1.1.282
   3-Dehydroshikimate + H+ + NADPH <-> NADP+ + Shikimate  (cytosol)
   Genes: g.2789.peg.434

5. shikimate kinase, EC 2.7.1.71
   ATP + Shikimate -> ADP + H+ + Shikimate 5-phosphate  (cytosol)
   Genes: 655812.3.peg.1519

6. 3-phosphoshikimate 1-carboxyvinyltransferase, EC 2.5.1.19
   Phosphoenolpyruvate + Shikimate 5-phosphate <-> 5-O-(1-Carboxyvinyl)-3-phosphoshikimate + phosphate  (cytosol)
   Genes: 655812.3.peg.1520

7. chorismate synthase, EC 4.2.3.5
   5-O-(1-Carboxyvinyl)-3-phosphoshikimate -> chorismate + phosphate  (cytosol)
   Genes: 655812.3.peg.1521

8. chorismate mutase, EC 5.4.99.5
   chorismate -> Prephenate  (cytosol)

9. L-arogenate:2-oxoglutarate aminotransferase
   L-Arogenate + Oxaloacetate <-> L-aspartate(1-) + Prephenate  (cytosol)
   Genes: 655812.3.peg.1494 or 655812.3.peg.41 or 655812.3.peg.732

10. prephenate dehydratase, EC 4.2.1.51, 4.2.1.91
   H+ + Prephenate -> CO2 + H2O + keto-phenylpyruvate  (cytosol)
   Genes: 655812.3.peg.1330

11. Phenylalanine Transaminase, EC 2.6.1.1, 2.6.1.5, 2.6.1.57
   2-Oxoglutarate + L-phenylalanine <-> L-glutamate(1-) + keto-phenylpyruvate  (cytosol)
   Genes: g.2789.peg.1259 and unknown gene

Genes: 655812.3.peg.1521, g.2789.peg.1087, g.2789.peg.902, g.2789.peg.856, g.2789.peg.192, 655812.3.peg.1494, 655812.3.peg.41, 655812.3.peg.732, g.2789.peg.1259, 655812.3.peg.1330, 655812.3.peg.1520, g.2789.peg.434, 655812.3.peg.1519

Subsystem: Phenylalanine metabolism